Cofactor and Prosthetic Group Biosynthesis in an organism or community that the file does not name
Subsystem of B_bin.2 (SizheQiu/OralMicroIX), a genome-scale metabolic model of an organism or community that the file does not name. It holds 70 reactions and 48 genes.
The model file names no subsystems; reactions are grouped by the subsystem or pathway that their identifiers have in BiGG, VMH, KEGG or MetaCyc, so a group may be only a fragment of its pathway.

reaction | equation | compartment | EC | gene rule | PMID
ADCL: 4-aminobenzoate synthase | 4-amino-4-deoxychorismate => 4-Aminobenzoate + H+ + Pyruvate | cytosol | 4.1.3.38 | k141_1694163_length_22626_cov_9_0000_2 | -
DXPS: 1-deoxy-D-xylulose 5-phosphate synthase | Glyceraldehyde 3-phosphate + H+ + Pyruvate => CO2 + 1-deoxy-D-xylulose 5-phosphate | cytosol | 2.2.1.7 | k141_3706240_length_15513_cov_9_0000_4 | -
DXPRIi: 1-deoxy-D-xylulose reductoisomerase | 1-deoxy-D-xylulose 5-phosphate + H+ + NADPH => 2-C-methyl-D-erythritol 4-phosphate + NADP+ | cytosol | 1.1.1.267 | k141_3585961_length_30929_cov_10_0000_21 | -
MEPCT: 2-C-methyl-D-erythritol 4-phosphate cytidylyltransferase | 2-C-methyl-D-erythritol 4-phosphate + CTP + H+ => 4-(cytidine 5'-diphospho)-2-C-methyl-D-erythritol + Diphosphate | cytosol | 2.7.7.60 | k141_3003755_length_39704_cov_10_9418_24 or k141_3585961_length_30929_cov_10_0000_8 | -
CDPMEK: 4-(cytidine 5'-diphospho)-2-C-methyl-D-erythritol kinase | 4-(cytidine 5'-diphospho)-2-C-methyl-D-erythritol + ATP => 2-phospho-4-(cytidine 5'-diphospho)-2-C-methyl-D-erythritol + ADP + H+ | cytosol | 2.7.1.148 | k141_3003755_length_39704_cov_10_9418_4 | -
MECDPS: 2-C-methyl-D-erythritol 2,4-cyclodiphosphate synthase | 2-phospho-4-(cytidine 5'-diphospho)-2-C-methyl-D-erythritol => 2-C-methyl-D-erythritol 2,4-cyclodiphosphate + CMP | cytosol | 4.6.1.12 | k141_3585961_length_30929_cov_10_0000_8 | -
MECDPDH2: 2C-methyl-D-erythritol 2,4 cyclodiphosphate dehydratase | 2-C-methyl-D-erythritol 2,4-cyclodiphosphate + NADH => 1-hydroxy-2-methyl-2-(E)-butenyl 4-diphosphate + H2O + NAD+ | cytosol | - | k141_3585961_length_30929_cov_10_0000_19 | -
DMPPS: 1-hydroxy-2-methyl-2-(E)-butenyl 4-diphosphate reductase (dmpp) | 1-hydroxy-2-methyl-2-(E)-butenyl 4-diphosphate + H+ + NADH => Dimethylallyl diphosphate + H2O + NAD+ | cytosol | 1.17.1.2 | k141_999916_length_62521_cov_10_0000_50 | -
DMATT: Dimethylallyltranstransferase | Dimethylallyl diphosphate + Isopentenyl diphosphate => Geranyl diphosphate + Diphosphate | cytosol | 2.5.1.1 | k141_3706240_length_15513_cov_9_0000_5 | -
GRTT: Geranyltranstransferase | Geranyl diphosphate + Isopentenyl diphosphate => Farnesyl diphosphate + Diphosphate | cytosol | 2.5.1.10 | k141_3706240_length_15513_cov_9_0000_5 | -
HEMEOS: Heme O synthase | Farnesyl diphosphate + H2O + Protoheme => Heme O C49H56FeN4O5 + Diphosphate | cytosol | 2.5.1.- | - | -
IPDPS: 1-hydroxy-2-methyl-2-(E)-butenyl 4-diphosphate reductase (ipdp) | 1-hydroxy-2-methyl-2-(E)-butenyl 4-diphosphate + H+ + NADH => H2O + Isopentenyl diphosphate + NAD+ | cytosol | 1.17.1.2 | k141_999916_length_62521_cov_10_0000_50 | -
THZPSN: Thiazole phosphate synthesis | ATP + L-Cysteine + 1-deoxy-D-xylulose 5-phosphate + L-Tyrosine => 4-Hydroxy-benzyl alcohol + 4-Methyl-5-(2-phosphoethyl)-thiazole + L-Alanine + AMP + CO2 + H2O + H+ + Diphosphate | cytosol | - | k141_1048268_length_102971_cov_9_9961_62 | -
TMPPP: Thiamine-phosphate diphosphorylase | 2-Methyl-4-amino-5-hydroxymethylpyrimidine diphosphate + 4-Methyl-5-(2-phosphoethyl)-thiazole + H+ => Diphosphate + Thiamin monophosphate | cytosol | 2.5.1.3 | k141_196806_length_13886_cov_10_6976_13 or k141_305304_length_5843_cov_8_9874_5 | -
ALATA_L2: Alanine transaminase | L-Alanine + Pyridoxal 5'-phosphate => Pyridoxamine 5'-phosphate + Pyruvate | cytosol | - | k141_1630679_length_6110_cov_11_0000_2 | -
ASP1DC: Aspartate 1-decarboxylase | L-Aspartate + H+ => Beta-Alanine + CO2 | cytosol | 4.1.1.11, 4.1.1.15 | k141_196806_length_13886_cov_10_6976_4 | -
PANTS: Pantothenate synthase | Beta-Alanine + ATP + (R)-Pantoate => AMP + H+ + (R)-Pantothenate + Diphosphate | cytosol | 6.3.2.1 | k141_196806_length_13886_cov_10_6976_5 | -
PNTK: Pantothenate kinase | ATP + (R)-Pantothenate => D-4'-Phosphopantothenate + ADP + H+ | cytosol | 2.7.1.33 | k141_2484727_length_29954_cov_9_9571_21 | -
PPNCL2: Phosphopantothenate-cysteine ligase | D-4'-Phosphopantothenate + CTP + L-Cysteine => N-((R)-4-Phosphopantothenoyl)-L-cysteine + CMP + H+ + Diphosphate | cytosol | 6.3.2.5 | k141_552277_length_11131_cov_9_4621_9 | -
PPCDC: Phosphopantothenoylcysteine decarboxylase | N-((R)-4-Phosphopantothenoyl)-L-cysteine + H+ => CO2 + Pantetheine 4'-phosphate | cytosol | 4.1.1.36 | k141_552277_length_11131_cov_9_4621_9 | -
PTPATi: Pantetheine-phosphate adenylyltransferase | ATP + H+ + Pantetheine 4'-phosphate => Dephospho-CoA + Diphosphate | cytosol | 2.7.7.3 | k141_2612105_length_20259_cov_10_0000_15 | -
DPCOAK: Dephospho-CoA kinase | ATP + Dephospho-CoA => ADP + CoA + H+ | cytosol | 2.7.1.24 | k141_2906719_length_37911_cov_9_9531_50 | -
BTS3r: Biotin synthase | Dethiobiotin + 2 Sulfur <=> Biotin + Hydrogen sulfide | cytosol | 2.8.1.6 | k141_3003755_length_39704_cov_10_9418_15 | -
DB4PS: 3,4-Dihydroxy-2-butanone-4-phosphate synthase | D-Ribulose 5-phosphate => 3,4-dihydroxy-2-butanone 4-phosphate + Formate | cytosol | 4.1.99.12 | k141_1348487_length_10455_cov_8_0000_8 | -
RBFSa: Riboflavin synthase | 4-(1-D-Ribitylamino)-5-aminouracil + 3,4-dihydroxy-2-butanone 4-phosphate => 6,7-Dimethyl-8-(1-D-ribityl)lumazine + 2 H2O + Phosphate | cytosol | 2.5.1.78, 2.5.1.9 | k141_1348487_length_10455_cov_8_0000_7 or k141_1348487_length_10455_cov_8_0000_9 or (k141_1348487_length_10455_cov_8_0000_7 and k141_1348487_length_10455_cov_8_0000_9) | -
RBFSb: Riboflavin synthase | 2 6,7-Dimethyl-8-(1-D-ribityl)lumazine => 4-(1-D-Ribitylamino)-5-aminouracil + Riboflavin C17H20N4O6 | cytosol | 2.5.1.9 | k141_1348487_length_10455_cov_8_0000_7 or (k141_1348487_length_10455_cov_8_0000_7 and k141_1348487_length_10455_cov_8_0000_9) | -
RBFK: Riboflavin kinase | ATP + Riboflavin C17H20N4O6 => ADP + FMN C17H19N4O9P + H+ | cytosol | 2.7.1.26 | k141_3259917_length_18232_cov_9_0000_6 | -
DHFR: Dihydrofolate reductase | 7,8-Dihydrofolate + H+ + NADPH <=> NADP+ + 5,6,7,8-Tetrahydrofolate | cytosol | 1.5.1.3 | k141_141924_length_29819_cov_10_2272_16 or k141_2612105_length_20259_cov_10_0000_20 | -
E4PD: Erythrose 4-phosphate dehydrogenase | D-Erythrose 4-phosphate + H2O + NAD+ <=> 4-Phospho-D-erythronate + 2 H+ + NADH | cytosol | 1.2.1.72 | k141_518944_length_8656_cov_10_0000_9 | -
PERD: Erythronate 4-phosphate (4per) dehydrogenase | 4-Phospho-D-erythronate + NAD+ <=> H+ + NADH + 2-Oxo-3-hydroxy-4-phosphobutanoate | cytosol | 1.1.1.290 | - | -
OHPBAT: O-Phospho-4-hydroxy-L-threonine:2-oxoglutarate aminotransferase | L-Glutamate + 2-Oxo-3-hydroxy-4-phosphobutanoate <=> 2-Oxoglutarate + O-Phospho-4-hydroxy-L-threonine | cytosol | 2.6.1.52 | k141_327008_length_7910_cov_8_3943_2 | -
4HTHRS: 4-Hydroxy-L-threonine synthase | H2O + O-Phospho-4-hydroxy-L-threonine => 4-Hydroxy-L-threonine + Phosphate | cytosol | 4.2.3.1 | k141_1348487_length_10455_cov_8_0000_1 | -
GDPDPK: GDP diphosphokinase | ATP + GDP => AMP + H+ + Guanosine 3',5'-bis(diphosphate) | cytosol | 2.7.6.5 | k141_1048268_length_102971_cov_9_9961_75 | -
PPGPPDP: Guanosine-3',5'-bis(diphosphate) 3'-diphosphatase | H2O + Guanosine 3',5'-bis(diphosphate) => GDP + Diphosphate | cytosol | 3.1.7.2 | k141_1048268_length_102971_cov_9_9961_75 | -
GTHOr: Glutathione oxidoreductase | Oxidized glutathione + H+ + NADPH <=> 2 Reduced glutathione + NADP+ | cytosol | 1.8.1.7 | k141_327008_length_7910_cov_8_3943_6 | -
GTPCII2: GTP cyclohydrolase II (25drapp) | GTP + 3 H2O => 2,5-Diamino-6-(ribosylamino)-4-(3H)-pyrimidinone 5'-phosphate + Formate + 2 H+ + Diphosphate | cytosol | 3.5.4.25 | k141_1348487_length_10455_cov_8_0000_8 | -
DHPPDA2: Diaminohydroxyphosphoribosylaminopryrimidine deaminase (25drapp) | 2,5-Diamino-6-(ribosylamino)-4-(3H)-pyrimidinone 5'-phosphate + H2O + H+ => 5-Amino-6-(5'-phosphoribosylamino)uracil + Ammonium | cytosol | 3.5.4.26 | - | -
APRAUR: 5-amino-6-(5-phosphoribosylamino)uracil reductase | 5-Amino-6-(5'-phosphoribosylamino)uracil + H+ + NADPH => 5-Amino-6-(5'-phosphoribitylamino)uracil + NADP+ | cytosol | 1.1.1.193 | k141_1348487_length_10455_cov_8_0000_10 | -
PMDPHT: Pyrimidine phosphatase | 5-Amino-6-(5'-phosphoribitylamino)uracil + H2O => 4-(1-D-Ribitylamino)-5-aminouracil + Phosphate | cytosol | 3.1.3.-, 3.1.3.104 | - | -
GTPDPK: GTP diphosphokinase | ATP + GTP => AMP + Guanosine 3'-diphosphate 5'-triphosphate + H+ | cytosol | 2.7.6.5 | k141_1048268_length_102971_cov_9_9961_75 | -
GDPTPDP: Guanosine 3'-diphosphate 5'-triphosphate 3'-diphosphatase | Guanosine 3'-diphosphate 5'-triphosphate + H2O => GTP + Diphosphate | cytosol | 3.1.7.2 | - | -
HETZK: Hydroxyethylthiazole kinase | 4-Methyl-5-(2-hydroxyethyl)-thiazole + ATP => 4-Methyl-5-(2-phosphoethyl)-thiazole + ADP + H+ | cytosol | 2.7.1.50 | k141_196806_length_13886_cov_10_6976_12 or k141_3003755_length_39704_cov_10_9418_16 | -
HMPK1: Hydroxymethylpyrimidine kinase (ATP) | 4-Amino-5-hydroxymethyl-2-methylpyrimidine + ATP => 4-Amino-2-methyl-5-phosphomethylpyrimidine + ADP + H+ | cytosol | 2.7.1.49 | k141_196806_length_13886_cov_10_6976_14 | -
PMPK: Phosphomethylpyrimidine kinase | 4-Amino-2-methyl-5-phosphomethylpyrimidine + ATP => 2-Methyl-4-amino-5-hydroxymethylpyrimidine diphosphate + ADP | cytosol | 2.7.4.7 | k141_196806_length_13886_cov_10_6976_14 | -
ICHORS: Isochorismate synthase | Chorismate <=> Isochorismate | cytosol | 5.4.4.2 | - | -
ICHORT: Isochorismatase | H2O + Isochorismate => 2,3-Dihydro-2,3-dihydroxybenzoate + Pyruvate | cytosol | 3.3.2.1 | k141_329199_length_4758_cov_11_0000_3 | -
DHBD: 2,3-dihydro-2,3-dihydroxybenzoate dehydrogenase | 2,3-Dihydro-2,3-dihydroxybenzoate + NAD+ <=> 2,3-Dihydroxybenzoate + H+ + NADH | cytosol | 1.3.1.28 | k141_999916_length_62521_cov_10_0000_63 | -
LTHRK: L threonine kinase | ATP + L-Threonine => ADP + H+ + L-Threonine O-3-phosphate | cytosol | 2.7.1.177 | k141_1048268_length_102971_cov_9_9961_51 | -
MOHMT: 3-methyl-2-oxobutanoate hydroxymethyltransferase | 3-Methyl-2-oxobutanoate + H2O + 5,10-Methylenetetrahydrofolate => 2-Dehydropantoate + 5,6,7,8-Tetrahydrofolate | cytosol | 2.1.2.11 | - | -
DPR: 2-dehydropantoate 2-reductase | 2-Dehydropantoate + H+ + NADPH => NADP+ + (R)-Pantoate | cytosol | 1.1.1.169 | k141_2906719_length_37911_cov_9_9531_42 | -
NADDP: NAD diphosphatase | H2O + NAD+ => AMP + 2 H+ + NMN | cytosol | 3.6.1.22, 3.6.1.9 | k141_3259917_length_18232_cov_9_0000_2 | -
NMNAT: Nicotinamide-nucleotide adenylyltransferase | ATP + H+ + NMN => NAD+ + Diphosphate | cytosol | 2.7.7.1, 2.7.7.18 | k141_1048268_length_102971_cov_9_9961_80 | -
NMNDA: Nicotinamide-nucleotide amidase | H2O + NMN => Ammonium + Nicotinate D-ribonucleotide | cytosol | 3.5.1.42 | k141_3663145_length_13135_cov_9_0000_10 | -
NADK: NAD kinase | ATP + NAD+ => ADP + H+ + NADP+ | cytosol | 2.7.1.23 | k141_3166648_length_13857_cov_9_0000_3 | -
NADS1: NAD synthase (nh3) | ATP + Deamino-NAD+ + Ammonium => AMP + H+ + NAD+ + Diphosphate | cytosol | 6.3.1.5, 6.3.5.1 | k141_595220_length_18304_cov_11_8811_6 | -
NPHS: Naphthoate synthase | O-Succinylbenzoyl-CoA => CoA + 1,4-Dihydroxy-2-naphthoate | cytosol | 4.1.3.36 | - | -
DHNAOT4: 1,4-dihydroxy-2-naphthoate octaprenyltransferase | 1,4-Dihydroxy-2-naphthoate + H+ + All-trans-Octaprenyl diphosphate => 2-Demethylmenaquinol 8 + CO2 + Diphosphate | cytosol | 2.5.1.74 | - | -
AMMQLT8: S-adenosylmethione:2-demthylmenaquinole methyltransferase (menaquinone 8) | 2-Demethylmenaquinol 8 + S-Adenosyl-L-methionine => S-Adenosyl-L-homocysteine + H+ + Menaquinol 8 | cytosol | 2.1.1.163 | k141_1197126_length_19099_cov_11_0000_2 | -
PDBL_3 | Dihydroxyacetone phosphate + L-Glutamine + D-Ribulose 5-phosphate => L-Glutamate + 3 H2O + H+ + Phosphate + Pyridoxal 5'-phosphate | cytosol | - | k141_2491307_length_1667_cov_6_6533_2 | -
PYDXS: Pyridoxal 5-phosphate synthase | Glyceraldehyde 3-phosphate + L-Glutamine + D-Ribulose 5-phosphate <=> L-Glutamate + 3 H2O + H+ + Phosphate + Pyridoxal 5'-phosphate | cytosol | 4.3.3.6 | k141_2491307_length_1667_cov_6_6533_2 | -
ALATA_D2: D-alanine transaminase | D-Alanine + Pyridoxal 5'-phosphate => Pyridoxamine 5'-phosphate + Pyruvate | cytosol | - | k141_1630679_length_6110_cov_11_0000_2 | -
PDBL_4 | Dihydroxyacetone phosphate + L-Glutamine + Alpha-D-Ribose 5-phosphate => L-Glutamate + 3 H2O + H+ + Phosphate + Pyridoxal 5'-phosphate | cytosol | - | k141_2491307_length_1667_cov_6_6533_2 | -
QULNS: Quinolinate synthase | Dihydroxyacetone phosphate + Iminoaspartate => 2 H2O + Phosphate + Quinolinate | cytosol | 2.5.1.72 | k141_3663145_length_13135_cov_9_0000_2 | -
NNDPR: Nicotinate-nucleotide diphosphorylase (carboxylating) | 2 H+ + 5-Phospho-alpha-D-ribose 1-diphosphate + Quinolinate => CO2 + Nicotinate D-ribonucleotide + Diphosphate | cytosol | 2.4.2.19 | k141_3663145_length_13135_cov_9_0000_3 | -
TDP: Thiamin pyrophosphatase | H2O + Thiamine diphosphate => H+ + Phosphate + Thiamin monophosphate | cytosol | 3.6.1.-, 3.6.1.15 | - | -
PPBNGS: Porphobilinogen synthase | 2 5-Amino-4-oxopentanoate => 2 H2O + H+ + Porphobilinogen | cytosol | 4.2.1.24 | - | -
SHCHF: Sirohydrochlorin ferrochelatase | Fe2+ + Sirohydrochlorin => 3 H+ + Siroheme | cytosol | 4.99.1.4 | - | -
SUCBZS: O-succinylbenzoate-CoA synthase | 2-Succinyl-6-hydroxy-2,4-cyclohexadiene-1-carboxylate => H2O + O-Succinylbenzoate | cytosol | 4.2.1.113 | - | -
UPP3S: Uroporphyrinogen-III synthase | Hydroxymethylbilane => H2O + Uroporphyrinogen III | cytosol | 4.2.1.75 | - | -
UPP3MT: Uroporphyrinogen methyltransferase | 2 S-Adenosyl-L-methionine + Uroporphyrinogen III => 2 S-Adenosyl-L-homocysteine + Dihydrosirohydrochlorin + H+ | cytosol | 2.1.1.107 | - | -

Genes: k141_1348487_length_10455_cov_8_0000_1, k141_1694163_length_22626_cov_9_0000_2, k141_1630679_length_6110_cov_11_0000_2, k141_1197126_length_19099_cov_11_0000_2, k141_1348487_length_10455_cov_8_0000_10, k141_196806_length_13886_cov_10_6976_4, k141_3003755_length_39704_cov_10_9418_15, k141_3003755_length_39704_cov_10_9418_4, k141_1348487_length_10455_cov_8_0000_8, k141_999916_length_62521_cov_10_0000_63, k141_141924_length_29819_cov_10_2272_16, k141_2612105_length_20259_cov_10_0000_20, k141_3706240_length_15513_cov_9_0000_5, k141_999916_length_62521_cov_10_0000_50, k141_2906719_length_37911_cov_9_9531_50, k141_2906719_length_37911_cov_9_9531_42, k141_3585961_length_30929_cov_10_0000_21, k141_3706240_length_15513_cov_9_0000_4, k141_518944_length_8656_cov_10_0000_9, k141_1048268_length_102971_cov_9_9961_75, k141_327008_length_7910_cov_8_3943_6, k141_196806_length_13886_cov_10_6976_12, k141_3003755_length_39704_cov_10_9418_16, k141_196806_length_13886_cov_10_6976_14, k141_329199_length_4758_cov_11_0000_3, k141_1048268_length_102971_cov_9_9961_51, k141_3585961_length_30929_cov_10_0000_19, k141_3585961_length_30929_cov_10_0000_8, k141_3003755_length_39704_cov_10_9418_24, k141_3259917_length_18232_cov_9_0000_2, k141_3166648_length_13857_cov_9_0000_3, k141_595220_length_18304_cov_11_8811_6, k141_1048268_length_102971_cov_9_9961_80, k141_3663145_length_13135_cov_9_0000_10, k141_3663145_length_13135_cov_9_0000_3, k141_327008_length_7910_cov_8_3943_2, k141_196806_length_13886_cov_10_6976_5, k141_2491307_length_1667_cov_6_6533_2, k141_2484727_length_29954_cov_9_9571_21, k141_552277_length_11131_cov_9_4621_9, k141_2612105_length_20259_cov_10_0000_15, k141_3663145_length_13135_cov_9_0000_2, k141_3259917_length_18232_cov_9_0000_6, k141_1348487_length_10455_cov_8_0000_7, k141_1348487_length_10455_cov_8_0000_9, k141_1048268_length_102971_cov_9_9961_62, k141_196806_length_13886_cov_10_6976_13, k141_305304_length_5843_cov_8_9874_5